Citric Acid Cycle in Pseudomonas putida KT2440
Subsystem of modelManoli (SBGlab/Plastic_degradation_FLYCOP_II), a genome-scale metabolic model of Pseudomonas putida KT2440. It holds 8 reactions and 14 genes.
The model file names no subsystems; reactions are grouped by the subsystem or pathway that their identifiers have in BiGG, VMH, KEGG or MetaCyc, so a group may be only a fragment of its pathway.

1. fumarase, EC 4.2.1.2
   H2O + Fumarate <=> L_Malate  (cytosol)
   Genes: PP_0944 or PP_1755 or PP_0897

2. malate dehydrogenase, EC 1.1.1.299, 1.1.1.37
   NAD+ + L_Malate <=> H + Nicotinamide adenine dinucleotide reduced + Oxaloacetate  (cytosol)
   Genes: PP_0654

3. citrate synthase, EC 2.3.3.1, 2.3.3.16, 2.3.3.3
   H2O + Acetyl_CoA + Oxaloacetate => H + Coenzyme_A + Citrate  (cytosol)
   Genes: PP_4194

4. aconitase half reaction A Citrate hydro lyase, EC 4.2.1.3
   Citrate <=> H2O + cis_Aconitate  (cytosol)
   Genes: PP_2112 or PP_2339

5. aconitase half reaction B Isocitrate hydro lyase, EC 4.2.1.3
   H2O + cis_Aconitate <=> Isocitrate  (cytosol)
   Genes: PP_2339 or PP_2112

6. isocitrate dehydrogenase NADP, EC 1.1.1.42
   NADP+ + Isocitrate => Nicotinamide adenine dinucleotide phosphate reduced + CO2 + 2_Oxoglutarate  (cytosol)
   Genes: PP_4012 or PP_4011 Closed in the default model.

7. succinyl CoA synthetase ADP forming, EC 6.2.1.5
   ATP + Coenzyme_A + Succinate => ADP + Phosphate + Succinyl_CoA  (cytosol)
   Genes: PP_4186 and PP_4185 Closed in the default model.

8. Malate dehydrogenase ubiquinone 8 as acceptor
   Ubiquinone_8 + L_Malate => Oxaloacetate + Ubiquinol_8  (cytosol)
   Genes: PP_0751 or PP_1251 or PP_2925

Genes: PP_2112, PP_2339, PP_4194, PP_0944, PP_1755, PP_0897, PP_4012, PP_4011, PP_0654, PP_0751, PP_1251, PP_2925, PP_4186, PP_4185